# Cardiolipin Biosynthesis CL(20:4(5Z,8Z,11Z,14Z)/22:0/22:1(13Z)/22:1(13Z)) (SMP0100029, PW101052)

Organism: Drosophila melanogaster
Category: Metabolite Pathway / Metabolic

## Description
Cardiolipin (CL) is an important component of the inner mitochondrial membrane where it constitutes about 20% of the total lipid composition. It is essential for the optimal function of numerous enzymes that are involved in mitochondrial energy metabolism (Wikipedia). Cardiolipin biosynthesis occurs mainly in the mitochondria, but there also exists an alternative synthesis route for CDP-diacylglycerol that takes place in the endoplasmic reticulum. This second route may supplement this pathway. All membrane-localized enzymes are coloured dark green in the image. First, dihydroxyacetone phosphate (or glycerone phosphate) from glycolysis is used by the cytosolic enzyme glycerol-3-phosphate dehydrogenase [NAD(+)] to synthesize sn-glycerol 3-phosphate. Second, the mitochondrial outer membrane enzyme glycerol-3-phosphate acyltransferase esterifies an acyl-group to the sn-1 position of sn-glycerol 3-phosphate to form 1-acyl-sn-glycerol 3-phosphate (lysophosphatidic acid or LPA). Third, the enzyme 1-acyl-sn-glycerol-3-phosphate acyltransferase converts LPA into phosphatidic acid (PA or 1,2-diacyl-sn-glycerol 3-phosphate) by esterifying an acyl-group to the sn-2 position of the glycerol backbone. PA is then transferred to the inner mitochondrial membrane to continue cardiolipin synthesis. Fourth, magnesium-dependent phosphatidate cytidylyltransferase catalyzes the conversion of PA into CDP-diacylglycerol. Fifth, CDP-diacylglycerol--glycerol-3-phosphate 3-phosphatidyltransferase synthesizes phosphatidylglycerophosphate (PGP). Sixth, phosphatidylglycerophosphatase and protein-tyrosine phosphatase dephosphorylates PGP to form phosphatidylglycerol (PG). Last, cardiolipin synthase catalyzes the synthesis of cardiolipin by transferring a phosphatidyl group from a second CDP-diacylglycerol to PG. It requires a divalent metal cation cofactor.

## Proteins
Phosphatidate cytidylyltransferase (CdsA-RA, B6IDT4); BcDNA.GH07066 (mino, Q9Y137); 1-acyl-sn-glycerol-3-phosphate acyltransferase (Agpat1, Q9VYJ4); Glycerol-3-phosphate dehydrogenase [NAD(+)], cytoplasmic (Gpdh, Q9VML0); CDP-diacylglycerol--glycerol-3-phosphate 3-phosphatidyltransferase (PL D, Q9VE36); Phosphatidylglycerophosphatase and protein-tyrosine phosphatase 1 (PTPMT1, Q9VCI6); Probable cardiolipin synthase (CMP-forming) (CLS, Q9VBN4)

## Metabolites
Arachidonyl-CoA; CDP-DG(20:4(5Z,8Z,11Z,14Z)/22:0); CDP-DG(22:1(13Z)/22:1(13Z)); CL(20:4(5Z,8Z,11Z,14Z)/22:0/22:1(13Z)/22:1(13Z)); Coenzyme A; Cytidine monophosphate; Cytidine triphosphate; Dihydroxyacetone phosphate; Docosanoyl-CoA; Glycerol 3-phosphate; Hydrogen Ion; LPA(20:4(5Z,8Z,11Z,14Z)/0:0); NAD; NADH; PA(20:4(5Z,8Z,11Z,14Z)/22:0); PG(20:4(5Z,8Z,11Z,14Z)/22:0); PGP(20:4(5Z,8Z,11Z,14Z)/22:0); Phosphate; Pyrophosphate; Water

## Reactions and transport
1. NADH + Dihydroxyacetone phosphate + Hydrogen Ion => NAD + Glycerol 3-phosphate; enzyme: Glycerol-3-phosphate dehydrogenase [NAD(+)], cytoplasmic (Gpdh)
2. Arachidonyl-CoA + Glycerol 3-phosphate => Coenzyme A + LPA(20:4(5Z,8Z,11Z,14Z)/0:0); enzyme: BcDNA.GH07066 (mino)
3. LPA(20:4(5Z,8Z,11Z,14Z)/0:0) + Docosanoyl-CoA => Coenzyme A + PA(20:4(5Z,8Z,11Z,14Z)/22:0); enzyme: 1-acyl-sn-glycerol-3-phosphate acyltransferase (Agpat1)
4. Transport: PA(20:4(5Z,8Z,11Z,14Z)/22:0) [Mitochondrial Outer Membrane] => PA(20:4(5Z,8Z,11Z,14Z)/22:0) [Mitochondrial Inner Membrane]
5. PA(20:4(5Z,8Z,11Z,14Z)/22:0) + Cytidine triphosphate => CDP-DG(20:4(5Z,8Z,11Z,14Z)/22:0) + Pyrophosphate; enzyme: Phosphatidate cytidylyltransferase (CdsA-RA); EC 2.7.7.41
6. CDP-DG(20:4(5Z,8Z,11Z,14Z)/22:0) + Glycerol 3-phosphate => Cytidine monophosphate + PGP(20:4(5Z,8Z,11Z,14Z)/22:0); enzyme: CDP-diacylglycerol--glycerol-3-phosphate 3-phosphatidyltransferase (PL D); EC 2.7.8.5
7. Water + PGP(20:4(5Z,8Z,11Z,14Z)/22:0) => Phosphate + PG(20:4(5Z,8Z,11Z,14Z)/22:0); enzyme: Phosphatidylglycerophosphatase and protein-tyrosine phosphatase 1 (PTPMT1)
8. CDP-DG(22:1(13Z)/22:1(13Z)) + PG(20:4(5Z,8Z,11Z,14Z)/22:0) => Cytidine monophosphate + CL(20:4(5Z,8Z,11Z,14Z)/22:0/22:1(13Z)/22:1(13Z)); enzyme: Probable cardiolipin synthase (CMP-forming) (CLS)

## Linked pathways
Glycolysis via Dihydroxyacetone phosphate

## References
PMID 21676256, PMID 22409430, PMID 21985965, PMID 10731132, PMID 12537568, PMID 12537572